pentose phosphate pathway (non-oxidative branch) II in an organism or community that the file does not name
Subsystem of Cecum.out.p_ctg.gfa.seq.fa.len.circular.fa.120 (ParkinsonLab/ChickenGIT_modeling), a genome-scale metabolic model of an organism or community that the file does not name. It holds 6 reactions and 2 genes.

1. diphosphate:D-fructose-6-phosphate 1-phosphotransferase (rxn00551_c0), EC 2.7.1.90
   PPi + D-fructose-6-phosphate → Phosphate + H+ + D-fructose-1,6-bisphosphate  (cytosol)
   Genes: Cecum_out_p_ctg_gfa_seq_fa_len_circular__1662609_1661479

2. D-fructose-1,6-bisphosphate D-glyceraldehyde-3-phosphate-lyase (glycerone-phosphate-forming) (rxn00786_c0), EC 4.1.2.13, 4.1.2.7
   D-fructose-1,6-bisphosphate ⇌ Glycerone-phosphate + Glyceraldehyde3-phosphate  (cytosol)
   Genes: Cecum_out_p_ctg_gfa_seq_fa_len_circular__1466654_1467574

3. Sedoheptulose 1,7-bisphosphate D-glyceraldehyde-3-phosphate-lyase (rxn01334_c0), EC 4.1.2.13, 4.1.2.7
   Sedoheptulose 1,7-bisphosphate ⇌ Glycerone-phosphate + D-Erythrose4-phosphate  (cytosol)
   Genes: Cecum_out_p_ctg_gfa_seq_fa_len_circular__1466654_1467574

4. D-Fructose 1-phosphate D-glyceraldehyde-3-phosphate-lyase (rxn01870_c0), EC 4.1.2.13, 4.1.2.7
   D-fructose-1-phosphate ⇌ Glycerone-phosphate + D-Glyceraldehyde  (cytosol)
   Genes: Cecum_out_p_ctg_gfa_seq_fa_len_circular__1466654_1467574

5. beta-D-fructose-1,6-bisphosphate D-glyceraldehyde-3-phosphate-lyase (glycerone-phosphate-forming) (rxn15116_c0), EC 4.1.2.13, 4.1.2.7
   1,6-di-O-phosphonato-beta-D-fructofuranose ⇌ Glycerone-phosphate + Glyceraldehyde3-phosphate  (cytosol)
   Genes: Cecum_out_p_ctg_gfa_seq_fa_len_circular__1466654_1467574

6. diphosphate:beta-D-fructose-6-phosphate 1-phosphotransferase (rxn15298_c0), EC 2.7.1.90
   PPi + 6-O-phosphonato-beta-D-fructofuranose → Phosphate + H+ + 1,6-di-O-phosphonato-beta-D-fructofuranose  (cytosol)
   Genes: Cecum_out_p_ctg_gfa_seq_fa_len_circular__1662609_1661479

Genes: Cecum_out_p_ctg_gfa_seq_fa_len_circular__1662609_1661479, Cecum_out_p_ctg_gfa_seq_fa_len_circular__1466654_1467574